One subsystem of output_orthofinder_from_LF82 (PaulineGHG/aucomana), a genome-scale metabolic model of an organism or community that the file does not name: 3 reactions and 4 genes.

reaction | equation | compartment | EC | gene rule | PMID
Carbonic anhydrase 2 | hydrogencarbonate + H+ <=> CO2 + H2O | cytosol | - | ECIAI1_0124 | -
biotin carboxylase | a [biotin carboxyl-carrier-protein dimer]-N6-biotinyl-L-lysine + hydrogencarbonate + ATP => phosphate + a [carboxyl-carrier protein dimer]-N6-carboxybiotinyl-L-lysine + ADP + H+ | cytosol | - | ECIAI1_3399 | -
acetyl-coenzyme A carboxylase carboxyl transferase | acetyl-CoA + a [carboxyl-carrier protein dimer]-N6-carboxybiotinyl-L-lysine => malonyl-CoA + a [biotin carboxyl-carrier-protein dimer]-N6-biotinyl-L-lysine | cytosol | - | (ECIAI1_2393) or (ECIAI1_0185) or (ECIAI1_3399) | -

Subsystem: glyoxylate assimilation